KBase model GCF_000176855.2: Arginine and proline metabolism
Organism: Paracidovorax avenae ATCC 19860
25 reactions and 29 genes.
The model file names no subsystems; reactions are grouped by the subsystem or pathway that their identifiers have in BiGG, VMH, KEGG or MetaCyc, so a group may be only a fragment of its pathway.

- 2-Oxoglutarate + N2-Succinyl-L-ornithine ⇌ L-Glutamate + N-Succinyl-L-glutamate 5-semialdehyde in the cytosol. N2-succinyl-L-ornithine:2-oxoglutarate 5-aminotransferase (EC 2.6.1.13, 2.6.1.81), encoded by ACAV_RS08520.
- ATP + L-Glutamate ⇌ ADP + L-Glutamyl 5-phosphate in the cytosol. ATP:L-glutamate 5-phosphotransferase (EC 2.7.2.11), encoded by proB [ACAV_RS17780].
- NADPH + H+ + L-Glutamyl 5-phosphate → NADP + Phosphate + L-Glutamate5-semialdehyde in the cytosol. L-glutamate-5-semialdehyde:NADP+ 5-oxidoreductase (phosphorylating) (EC 1.2.1.41), encoded by ACAV_RS22185.
- L-Glutamate5-semialdehyde → H2O + H+ + 1-Pyrroline-5-carboxylate in the cytosol. L-glutamate 5-semialdehyde dehydratase (spontaneous), no gene assigned.
- FAD + L-Proline ⇌ FADH2 + 1-Pyrroline-5-carboxylate in the cytosol. Proline dehydrogenase (EC 1.5.99.8), encoded by putA [ACAV_RS09560].
- NADP + L-Proline ⇌ NADPH + 2 H+ + 1-Pyrroline-5-carboxylate in the cytosol. L-Proline:NADP+ 5-oxidoreductase (EC 1.5.1.2), encoded by proC [ACAV_RS02780].
- NAD + L-Proline ⇌ NADH + 2 H+ + 1-Pyrroline-5-carboxylate in the cytosol. L-Proline:NAD+ 5-oxidoreductase (EC 1.5.1.2), encoded by proC [ACAV_RS02780].
- H2O + NAD + L-Glutamate5-semialdehyde → NADH + L-Glutamate + 2 H+ in the cytosol. L-Glutamate 5-semialdehyde:NAD+ oxidoreductase (EC 1.2.1.88, 1.5.1.12), encoded by putA [ACAV_RS09560].
- Acetyl-CoA + L-Glutamate → CoA + H+ + N-Acetyl-L-glutamate in the cytosol. Acetyl-CoA:L-glutamate N-acetyltransferase (EC 2.3.1.1), encoded by argA [ACAV_RS13135] and argJ [ACAV_RS17850].
- L-Glutamate + N-Acetylornithine ⇌ Ornithine + N-Acetyl-L-glutamate in the cytosol. N2-Acetyl-L-ornithine:L-glutamate N-acetyltransferase (EC 2.3.1.35), encoded by argJ [ACAV_RS17850].
- Ornithine + H+ → CO2 + Putrescine in the cytosol. L-ornithine carboxy-lyase (putrescine-forming) (EC 4.1.1.17), encoded by ACAV_RS09855.
- Ornithine → NH3 + L-Proline in the cytosol. L-ornithine ammonia-lyase (cyclizing; L-proline-forming) (EC 4.3.1.12), encoded by ocd [ACAV_RS00750] and ACAV_RS00910 and lhpI [ACAV_RS09100].
- O2 + 2-Oxoglutarate + L-Proline → CO2 + Succinate + trans-4-Hydroxy-L-proline in the cytosol. L-Proline,2-oxoglutarate:oxygen oxidoreductase (4-hydroxylating) (EC 1.14.11.2, 1.14.11.57), encoded by ACAV_RS05785.
- FAD + trans-4-Hydroxy-L-proline ⇌ FADH2 + 3-Hydroxy-L-1-pyrroline-5-carboxylate in the cytosol. trans-4-Hydroxy-L-proline:(acceptor) oxidoreductase (EC 1.5.-.-), encoded by putA [ACAV_RS09560].
- H2O + N-Acetylornithine ⇌ Acetate + Ornithine in the cytosol. N2-Acetyl-L-ornithine amidohydrolase (EC 3.5.1.14, 3.5.1.16), encoded by argE [ACAV_RS03330] and ACAV_RS05400.
- Ornithine + Carbamoylphosphate → Phosphate + H+ + Citrulline in the cytosol. Carbamoyl-phosphate:L-ornithine carbamoyltransferase (EC 2.1.3.3), encoded by argF [ACAV_RS05745].
- ATP + N-Acetyl-L-glutamate ⇌ ADP + n-acetylglutamyl-phosphate in the cytosol. ATP:N-acetyl-L-glutamate 5-phosphotransferase (EC 2.7.2.8), encoded by argB [ACAV_RS19885].
- NADPH + H+ + n-acetylglutamyl-phosphate → NADP + Phosphate + 2-Acetamido-5-oxopentanoate in the cytosol. N-acetyl-L-glutamate-5-semialdehyde:NADP+ 5-oxidoreductase (phosphrylating) (EC 1.2.1.38), encoded by argC [ACAV_RS22965].
- 2-Oxoglutarate + N-Acetylornithine ⇌ L-Glutamate + 2-Acetamido-5-oxopentanoate in the cytosol. N2-Acetyl-L-ornithine:2-oxoglutarate aminotransferase (EC 2.6.1.11), encoded by ACAV_RS05750.
- H2O + 4-Guanidinobutanamide → NH3 + 4-Guanidinobutanoate in the cytosol. 4-Guanidinobutanamide amidohydrolase (EC 3.5.1.4), encoded by ACAV_RS01185 and ACAV_RS18255.
- L-Arginine + H+ → CO2 + Agmatine in the cytosol. L-arginine carboxy-lyase (agmatine-forming) (EC 4.1.1.19), encoded by ACAV_RS09855.
- H2O + L-Arginine → Ornithine + Urea in the cytosol. L-Arginine amidinohydrolase (EC 3.5.3.1), encoded by rocF [ACAV_RS00745].
- H2O + NADP + 4-Aminobutanal → NADPH + 2 H+ + GABA in the cytosol. 4-Aminobutyraldehyde:NAD+ oxidoreductase (EC 1.2.1.3), encoded by adh [ACAV_RS10000] and ACAV_RS08500 and ACAV_RS05140 and ACAV_RS12125 and ACAV_RS12555 and ACAV_RS06205 and ACAV_RS08595.
- H2O + NAD + 4-Aminobutanal → NADH + 2 H+ + GABA in the cytosol. 4-aminobutanal:NAD+ 1-oxidoreductase (EC 1.2.1.-, 1.2.1.19, 1.2.1.3), encoded by adh [ACAV_RS10000] and ACAV_RS08500 and ACAV_RS05140 and ACAV_RS12125 and ACAV_RS12555 and ACAV_RS06205 and ACAV_RS08595.
- H2O + 3 H+ + Allophanate → 2 CO2 + 2 NH3 in the cytosol. Urea-1-carboxylate amidohydrolase (EC 3.5.1.54), encoded by ACAV_RS16845.

Genes: ACAV_RS08520, proB, argA, argJ, ACAV_RS09855, ocd, ACAV_RS00910, lhpI, putA, ACAV_RS05750, ACAV_RS01185, ACAV_RS18255, argB, rocF, proC, argE, ACAV_RS05400, adh, ACAV_RS08500, ACAV_RS05140, ACAV_RS12125, ACAV_RS12555, ACAV_RS06205, ACAV_RS08595, ACAV_RS05785, ACAV_RS22185, argC, ACAV_RS16845, argF